Sphingolipid metabolism - Corynebacterium ulcerans 210932
KEGG pathway cun00600
Organism: Corynebacterium ulcerans 210932 (Prokaryotes > Bacteria > Actinomycetota > Corynebacterium)
Derived from the reference map by orthology, which does not show that the pathway is active here.
Class: Metabolism > Lipid metabolism

Reactions
  GM4 => Galactosylceramide. Galactosylceramide + N-Acetylneuraminate <=> GM4 + H2O (R04018, EC 3.2.1.18). Catalysed by sialidase-1: nanH (Cul210932_0455).
  GM3 => Lactosylceramide. Lactosylceramide + N-Acetylneuraminate <=> GM3 + H2O (R03491, EC 3.2.1.18). Catalysed by sialidase-1: nanH.
